Pathway: Biosynthesis of cofactors - Thermococcus siculi
KEGG pathway tsl01240
Organism: Thermococcus siculi (Prokaryotes > Archaea > Methanobacteriota > Thermococcus)
Projected from a reference pathway through KEGG orthologs, so not all of it need apply to this organism.
Class: Pathway map

## Coenzyme A biosynthesis, archaea, 2-oxoisovalerate => 4-phosphopantoate => CoA (module M00914, complete in this genome)
1) 3-Methyl-2-oxobutanoic acid => 2-Dehydropantoate. 5,10-Methylenetetrahydrofolate + 3-Methyl-2-oxobutanoic acid + H2O <=> Tetrahydrofolate + 2-Dehydropantoate (R01226, EC 2.1.2.11). Catalysed by 3-methyl-2-oxobutanoate hydroxymethyltransferase: A3L11_08410.
2) 2-Dehydropantoate => (R)-Pantoate. (R)-Pantoate + NADP+ <=> 2-Dehydropantoate + NADPH + H+ (R02472, EC 1.1.1.169). Catalysed by 2-dehydropantoate 2-reductase: A3L11_01475.
3) (R)-Pantoate => (R)-4-Phosphopantoate. ATP + (R)-Pantoate <=> ADP + (R)-4-Phosphopantoate (R09378, EC 2.7.1.169). Catalysed by pantoate kinase: A3L11_01860.
4) (R)-4-Phosphopantoate => D-4'-Phosphopantothenate. ATP + (R)-4-Phosphopantoate + beta-Alanine <=> AMP + Diphosphate + D-4'-Phosphopantothenate (R09379, EC 6.3.2.36). Catalysed by 4-phosphopantoate---beta-alanine ligase: A3L11_00455.
5) D-4'-Phosphopantothenate => (R)-4'-Phosphopantothenoyl-L-cysteine. CTP + D-4'-Phosphopantothenate + L-Cysteine <=> CMP + Diphosphate + (R)-4'-Phosphopantothenoyl-L-cysteine (R04231, EC 6.3.2.5). Catalysed by phosphopantothenoylcysteine decarboxylase / phosphopantothenate---cysteine ligase: A3L11_08925.
6) (R)-4'-Phosphopantothenoyl-L-cysteine => Pantetheine 4'-phosphate. (R)-4'-Phosphopantothenoyl-L-cysteine <=> Pantetheine 4'-phosphate + CO2 (R03269, EC 4.1.1.36). Catalysed by phosphopantothenoylcysteine decarboxylase / phosphopantothenate---cysteine ligase: A3L11_08925.
7) Pantetheine 4'-phosphate => Dephospho-CoA. ATP + Pantetheine 4'-phosphate <=> Diphosphate + Dephospho-CoA (R03035, EC 2.7.7.3). Catalysed by pantetheine-phosphate adenylyltransferase: A3L11_02515.
8) Dephospho-CoA => CoA. GTP + Dephospho-CoA <=> GDP + CoA (R12608, EC 2.7.1.237). Catalysed by GTP-dependent dephospho-CoA kinase: A3L11_03960.

## Pyrimidine ribonucleotide biosynthesis, UMP => UDP/UTP,CDP/CTP (module M00052, complete in this genome)
1) UMP <=> UDP. ATP + UMP <=> ADP + UDP (R00158, EC 2.7.4.22). Catalysed by uridylate kinase: A3L11_00570.
2) UDP <=> UTP. ATP + UDP <=> ADP + UTP (R00156, EC 2.7.4.6). Catalysed by nucleoside-diphosphate kinase: A3L11_09745.
3) UTP => CTP. ATP + UTP + Ammonia <=> ADP + Orthophosphate + CTP (R00571, EC 6.3.4.2). Catalysed by CTP synthase: pyrG (A3L11_06390). Alternatively: ATP + UTP + L-Glutamine + H2O <=> ADP + Orthophosphate + CTP + L-Glutamate (R00573, EC 6.3.4.2). Catalysed by CTP synthase: pyrG.
4) CTP <=> CDP. ATP + CDP <=> ADP + CTP (R00570, EC 2.7.4.6). Catalysed by nucleoside-diphosphate kinase: A3L11_09745.

## Molybdenum cofactor biosynthesis, GTP => molybdenum cofactor (module M00880, complete in this genome)
1) GTP => (8S)-3',8-Cyclo-7,8-dihydroguanosine 5'-triphosphate. GTP + S-Adenosyl-L-methionine + Reduced acceptor <=> (8S)-3',8-Cyclo-7,8-dihydroguanosine 5'-triphosphate + 5'-Deoxyadenosine + L-Methionine + Acceptor (R09394, EC 4.1.99.22). Catalysed by GTP 3',8-cyclase: A3L11_00240.
2) (8S)-3',8-Cyclo-7,8-dihydroguanosine 5'-triphosphate => Precursor Z. (8S)-3',8-Cyclo-7,8-dihydroguanosine 5'-triphosphate + H2O <=> Precursor Z + Diphosphate (R11372, EC 4.6.1.17). Catalysed by cyclic pyranopterin monophosphate synthase: A3L11_08360.
3) Precursor Z => Molybdopterin. Precursor Z + 2 Thiocarboxy-[sulfur-carrier protein] <=> Molybdopterin + 2 Sulfur-carrier protein (R09395, EC 2.8.1.12). Catalysed by molybdopterin synthase catalytic subunit: A3L11_02420.
4) Molybdopterin => Adenylated molybdopterin. ATP + Molybdopterin <=> Diphosphate + Adenylated molybdopterin (R09726, EC 2.7.7.75). Catalysed by molybdopterin adenylyltransferase: A3L11_08220.
5) Adenylated molybdopterin => Molybdoenzyme molybdenum cofactor. Adenylated molybdopterin + Molybdate <=> Molybdoenzyme molybdenum cofactor + AMP + H2O (R09735, EC 2.10.1.1). Catalysed by molybdopterin molybdotransferase: A3L11_08225, A3L11_10425.

## Adenine ribonucleotide biosynthesis, IMP => ADP,ATP (module M00049, complete in this genome)
1) IMP => N6-(1,2-Dicarboxyethyl)-AMP. GTP + IMP + L-Aspartate <=> GDP + Orthophosphate + N6-(1,2-Dicarboxyethyl)-AMP (R01135, EC 6.3.4.4). Catalysed by adenylosuccinate synthase: A3L11_09440.
2) N6-(1,2-Dicarboxyethyl)-AMP => AMP. N6-(1,2-Dicarboxyethyl)-AMP <=> Fumarate + AMP (R01083, EC 4.3.2.2). Catalysed by adenylosuccinate lyase: A3L11_09550.
3) AMP => ADP. ATP + AMP <=> 2 ADP (R00127, EC 2.7.4.3). Catalysed by adenylate kinase: A3L11_04905, A3L11_05295, A3L11_08840; adenylate kinase: A3L11_07480.
4) ADP => ATP. ATP + NDP <=> ADP + Nucleoside triphosphate (R00331, EC 2.7.4.6). Catalysed by nucleoside-diphosphate kinase: A3L11_09745.

## De novo pyrimidine biosynthesis, glutamine (+ PRPP) => UMP (module M00051, partly present)
1) L-Glutamine => Carbamoyl phosphate. Reaction R00575. No gene is listed for this step.
2) Carbamoyl phosphate => N-Carbamoyl-L-aspartate. Carbamoyl phosphate + L-Aspartate <=> Orthophosphate + N-Carbamoyl-L-aspartate (R01397, EC 2.1.3.2). Catalysed by aspartate carbamoyltransferase catalytic subunit: A3L11_00095; aspartate carbamoyltransferase regulatory subunit: A3L11_00090.
3) N-Carbamoyl-L-aspartate => (S)-Dihydroorotate. (S)-Dihydroorotate + H2O <=> N-Carbamoyl-L-aspartate (R01993, EC 3.5.2.3). Catalysed by dihydroorotase: A3L11_03195.
4) (S)-Dihydroorotate => Orotate. (S)-Dihydroorotate + NAD+ <=> Orotate + H+ + NADH (R01869, EC 1.3.1.14). Catalysed by dihydroorotate dehydrogenase electron transfer subunit: A3L11_03190; dihydroorotate dehydrogenase (NAD+) catalytic subunit: A3L11_00535.
5) Orotate + 5-Phospho-alpha-D-ribose 1-diphosphate => Orotidine 5'-phosphate. Orotidine 5'-phosphate + Diphosphate <=> Orotate + 5-Phospho-alpha-D-ribose 1-diphosphate (R01870, EC 2.4.2.10). Catalysed by orotate phosphoribosyltransferase: A3L11_01830.
6) Orotidine 5'-phosphate => UMP. Orotidine 5'-phosphate <=> UMP + CO2 (R00965, EC 4.1.1.23). Catalysed by orotidine-5'-phosphate decarboxylase: A3L11_01095.

## NAD biosynthesis, aspartate => quinolinate => NAD (module M00115, partly present)
1) L-Aspartate => Iminoaspartate. L-Aspartate + Oxygen <=> Iminoaspartate + Hydrogen peroxide (R00481, EC 1.4.3.16). Catalysed by L-aspartate oxidase: A3L11_03775.
2) Iminoaspartate => Quinolinate. Quinolinate + 2 H2O + Orthophosphate <=> Iminoaspartate + Glycerone phosphate (R04292, EC 2.5.1.72). Catalysed by quinolinate synthase: A3L11_03780.
3) Quinolinate => Nicotinate D-ribonucleotide. Nicotinate D-ribonucleotide + Diphosphate + CO2 <=> Quinolinate + 5-Phospho-alpha-D-ribose 1-diphosphate (R03348, EC 2.4.2.19). Catalysed by nicotinate-nucleotide pyrophosphorylase (carboxylating): A3L11_03790.
4) Nicotinate D-ribonucleotide => Deamino-NAD+. Reaction R03005. No gene is listed for this step.
5) Deamino-NAD+ => NAD+. ATP + Deamino-NAD+ + Ammonia <=> AMP + Diphosphate + NAD+ (R00189, EC 6.3.1.5). Catalysed by NAD+ synthase: A3L11_03230.

## Further reactions
- L-Glutamate => L-Glutamyl-tRNA(Glu). tRNA(Glu) + L-Glutamate + ATP <=> L-Glutamyl-tRNA(Glu) + Diphosphate + AMP (R05578, EC 6.1.1.17). Catalysed by glutamyl-tRNA synthetase: gltX (A3L11_05945).
- 3-Ketoglutaryl-[acp] methyl ester => 3-Hydroxyglutaryl-[acp] methyl ester. 3-Ketoglutaryl-[acp] methyl ester + NADPH + H+ <=> 3-Hydroxyglutaryl-[acp] methyl ester + NADP+ (R10116, EC 1.1.1.100). Catalysed by 3-oxoacyl-[acyl-carrier protein] reductase: A3L11_07035, A3L11_08300, A3L11_09515.
- 3-Ketopimeloyl-[acp] methyl ester => 3-Hydroxypimeloyl-[acp] methyl ester. 3-Ketopimeloyl-[acp] methyl ester + NADPH + H+ <=> 3-Hydroxypimeloyl-[acp] methyl ester + NADP+ (R10120, EC 1.1.1.100). Catalysed by 3-oxoacyl-[acyl-carrier protein] reductase: A3L11_07035, A3L11_08300, A3L11_09515.
- Adenylyl-[sulfur-carrier protein] => Thiocarboxy-[sulfur-carrier protein]. [Enzyme]-S-sulfanylcysteine + Adenylyl-[sulfur-carrier protein] + Reduced acceptor <=> AMP + Thiocarboxy-[sulfur-carrier protein] + [Enzyme]-cysteine + Acceptor (R07461, EC 2.8.1.4). Catalysed by tRNA uracil 4-sulfurtransferase: A3L11_10275, A3L11_10285.
- Thiamin monophosphate => Thiamin diphosphate. ATP + Thiamin monophosphate <=> ADP + Thiamin diphosphate (R00617, EC 2.7.4.16). Catalysed by thiamine-monophosphate kinase: A3L11_06745.
- 4-Hydroxy-3-polyprenylbenzoate => 2-Polyprenylphenol. 2-Polyprenylphenol + CO2 <=> 4-Hydroxy-3-polyprenylbenzoate (R04985, EC 4.1.1.98). Catalysed by flavin prenyltransferase: A3L11_08110.
- Cob(II)yrinate a,c diamide => Adenosyl cobyrinate a,c diamide. 2 ATP + 2 Cob(II)yrinate a,c diamide + [Reduced NADPH---hemoprotein reductase] <=> 2 Triphosphate + 2 Adenosyl cobyrinate a,c diamide + [Oxidized NADPH---hemoprotein reductase] (R12184, EC 2.5.1.17). Catalysed by cob(I)alamin adenosyltransferase: A3L11_07880; cob(I)alamin adenosyltransferase: A3L11_01940.
- D-Mannose 1-phosphate => GDP-mannose. GTP + D-Mannose 1-phosphate <=> Diphosphate + GDP-mannose (R00885, EC 2.7.7.13). Catalysed by mannose-1-phosphate guanylyltransferase: A3L11_05925, A3L11_08090.
- 6-(Hydroxymethyl)-7,8-dihydropterin => Dihydropteroate. 6-(Hydroxymethyl)-7,8-dihydropterin + 4-Aminobenzoate <=> Dihydropteroate + H2O (R03066, EC 2.5.1.15). Catalysed by dihydropteroate synthase: A3L11_06575.
- 6-Hydroxymethyl-7,8-dihydropterin diphosphate => Dihydropteroate. 6-Hydroxymethyl-7,8-dihydropterin diphosphate + 4-Aminobenzoate <=> Diphosphate + Dihydropteroate (R03067, EC 2.5.1.15). Catalysed by dihydropteroate synthase: A3L11_06575.
- L-Tyrosine => Tyramine. L-Tyrosine <=> Tyramine + CO2 (R00736, EC 4.1.1.25). Catalysed by tyrosine decarboxylase / aspartate 1-decarboxylase: A3L11_02945.
- L-Aspartate => beta-Alanine. L-Aspartate <=> beta-Alanine + CO2 (R00489, EC 4.1.1.11). Catalysed by tyrosine decarboxylase / aspartate 1-decarboxylase: A3L11_02945.
- Dephospho-CoA => CoA. ATP + Dephospho-CoA <=> ADP + CoA (R00130, EC 2.7.1.24). Catalysed by dephospho-CoA kinase: A3L11_00070.
- Tetrahydrofolate => 5,10-Methylenetetrahydrofolate. 5,10-Methylenetetrahydrofolate + Glycine + H2O <=> Tetrahydrofolate + L-Serine (R00945, EC 2.1.2.1). Catalysed by glycine hydroxymethyltransferase: A3L11_09035.
- D-Ribose 5-phosphate + D-Glyceraldehyde 3-phosphate + L-Glutamine => Pyridoxal phosphate. D-Ribose 5-phosphate + D-Glyceraldehyde 3-phosphate + L-Glutamine <=> Pyridoxal phosphate + L-Glutamate + 3 H2O + Orthophosphate (R10089, EC 4.3.3.6). Catalysed by pyridoxal 5'-phosphate synthase pdxS subunit: A3L11_03795; pyridoxal 5'-phosphate synthase pdxT subunit: A3L11_03800.
- 7,8-Dihydroneopterin 3'-triphosphate => 6-Pyruvoyltetrahydropterin. 7,8-Dihydroneopterin 3'-triphosphate <=> 6-Pyruvoyltetrahydropterin + Triphosphate (R04286, EC 4.2.3.12). Catalysed by 6-pyruvoyltetrahydropterin/6-carboxytetrahydropterin synthase: A3L11_09540.
- NAD+ => NADP+. ATP + NAD+ <=> ADP + NADP+ (R00104, EC 2.7.1.23). Catalysed by NAD+ kinase: ppnK (A3L11_02485).
- 6-Hydroxymethyl-7,8-dihydropterin diphosphate => N-[(7,8-Dihydropterin-6-yl)methyl]-4-(beta-D-ribofuranosyl)aniline 5'-phosphate. 6-Hydroxymethyl-7,8-dihydropterin diphosphate + 4-(beta-D-Ribofuranosyl)aniline 5'-phosphate <=> N-[(7,8-Dihydropterin-6-yl)methyl]-4-(beta-D-ribofuranosyl)aniline 5'-phosphate + Diphosphate (R10339, EC 2.5.1.105). Catalysed by 7,8-dihydropterin-6-yl-methyl-4-(beta-D-ribofuranosyl)aminobenzene 5'-phosphate synthase: A3L11_06415, A3L11_08135, A3L11_09485.
- L-Methionine => S-Adenosyl-L-methionine. Orthophosphate + Diphosphate + S-Adenosyl-L-methionine <=> ATP + L-Methionine + H2O (R00177, EC 2.5.1.6). Catalysed by S-adenosylmethionine synthetase: A3L11_07470.
- Nicotinamide => Nicotinate. Nicotinamide + H2O <=> Nicotinate + Ammonia (R01268, EC 3.5.1.19). Catalysed by nicotinamidase/pyrazinamidase: A3L11_04450.
- Nicotinate => Nicotinate D-ribonucleotide. Nicotinate D-ribonucleotide + Diphosphate + ADP + Orthophosphate <=> Nicotinate + 5-Phospho-alpha-D-ribose 1-diphosphate + ATP + H2O + H+ (R01724, EC 6.3.4.21). Catalysed by nicotinate phosphoribosyltransferase: A3L11_00485.
- Cob(I)alamin => Cobamide coenzyme. ATP + Cob(I)alamin <=> Triphosphate + Cobamide coenzyme (R01492, EC 2.5.1.17). Catalysed by cob(I)alamin adenosyltransferase: A3L11_07880; cob(I)alamin adenosyltransferase: A3L11_01940.
- Octanoic acid => [Lipoyl-carrier protein E2]-N6-octanoyl-L-lysine. ATP + Octanoic acid + Lipoyl-carrier protein E2 <=> [Lipoyl-carrier protein E2]-N6-octanoyl-L-lysine + AMP + Diphosphate (R12429, EC 6.3.1.20). Catalysed by lipoate---protein ligase: A3L11_02015, A3L11_07210.

## Modules complete in this genome
- Adenine ribonucleotide biosynthesis, IMP => ADP,ATP (M00049)
- Pyrimidine ribonucleotide biosynthesis, UMP => UDP/UTP,CDP/CTP (M00052)
- Molybdenum cofactor biosynthesis, GTP => molybdenum cofactor (M00880)
- Coenzyme A biosynthesis, archaea, 2-oxoisovalerate => 4-phosphopantoate => CoA (M00914)
- Pyridoxal phosphate biosynthesis, R5P + glyceraldehyde-3P + glutamine => pyridoxal-P (M00916)
